One subsystem of Path2Models BMID000000141462, a genome-scale metabolic model of Cellulophaga lytica (strain ATCC 23178 / DSM 7489 / JCM 8516 / NBRC 14961 / NCIMB 1423 / VKM B-1433 / Cy l20): 6 reactions and 2 genes.
The model assigns no subsystems; reactions are grouped by the KEGG pathway of their KEGG reaction, so a group may be only a fragment of its pathway. Arrows are two-way because the pipeline did not curate directions.

reaction | equation | compartment | EC | gene rule | PMID
4,5:9,10-diseco-3-hydroxy-5,9,17-trioxoandrosta-1(10),2-diene-4-oate hydrolase ( (2Z,4Z)-2-hydroxyhexa-2,4-dienoate-forming) | H2O + 3-Hydroxy-5,9,17-trioxo-4,5:9,10-disecoandrosta-1(10),2-dien-4-oate ⇌ H(+) + 2-Hydroxy-cis-hex-2,4-dienoate + 9,17-dioxo-1,2,3,4,10,19-hexanorandrostan-5-oate | intracellular | 3.7.1.17 | MetaCyc_GHJM_2050_MONOMER | -
3,4-Dihydroxy-9,10-secoandrosta-1,3,5(10)-triene-9,17-dione:oxygen 4,5-oxidoreductase (decyclizing) | H(+) + 3-Hydroxy-5,9,17-trioxo-4,5:9,10-disecoandrosta-1(10),2-dien-4-oate ⇌ 3,4-dihydroxy-9,10-secoandrosta-1,3,5(10)-triene-9,17-dione + dioxygen | intracellular | 1.13.11.25 | - | -
3-hydroxy-9,10-secoandrosta-1,3,5(10)-triene-9,17-dione,FMNH2:oxygen oxidoreductase | H(+) + H2O + 3,4-dihydroxy-9,10-secoandrosta-1,3,5(10)-triene-9,17-dione + flavin mononucleotide ⇌ FMNH2 + dioxygen + 3-hydroxy-9,10-secoandrosta-1,3,5(10)-triene-9,17-dione | intracellular | 1.14.14.12 | - | -
R09885 | 3-hydroxy-9,10-secoandrosta-1,3,5(10)-triene-9,17-dione ⇌ 9alpha-hydroxyandrosta-1,4-diene-3,17-dione | intracellular | - | - | -
androsta-1,4-diene-3,17-dione,NADH:oxygen oxidoreductase (9alpha-hydroxylating) | H2O + 9alpha-hydroxyandrosta-1,4-diene-3,17-dione + NAD(+) ⇌ H(+) + NADH(2-) + androsta-1,4-diene-3,17-dione + dioxygen | intracellular | 1.14.13.142 | MetaCyc_GHJM_1406_MONOMER | -
androstenedione:acceptor Delta1-oxidoreductase | androstenedione + an oxidized electron acceptor ⇌ AH2 + androsta-1,4-diene-3,17-dione | intracellular | 1.3.99.4 | - | -

Subsystem: Steroid degradation